Organism: Saccharomyces cerevisiae
Category: Metabolite Pathway / Metabolic

## Summary
The biosynthesis of cardiolipin (CL) begins in the endoplasmic reticulum. Glycerone phosphate interacts with an NADPH resulting in the release of NADP and glycerol 3-phosphate. Glycerol 3-phosphate reacts with glycerol-3-phosphate O-acyltransferase resulting in the release of 1-acyl-sn-glycerol 3-phosphate (lysophosphatidic acid or LysoPA). The resulting compound reacts with an acyl-CoA via lysophosphatidate acyltransferase, resulting in the release of a phosphatidic acid (PA or 1,2-diacyl-sn-glycerol 3-phosphate). Phosphatidic acid is transported to the mitochondrial outer membrane. Once in, it gets transported into the mitochondrial inner membrane. The phosphatidic acid reacts with cytidine triphosphate through a phosphatidate cytidyltransferase resulting in the release of a CDP-diacylglycerol (CDP-DG). The resulting compound reacts with a glycerol 3-phosphate through a CDP-diacylglycerol-glycerol-3-phosphate 3-phosphatidyltransferase resulting in the release of cytidine monophosphate and phosphatidylglycerophosphate (PGP). PGP reacts with phosphatidylglycerophosphatase GEP4 resulting in the release of phosphatidylglycerol (PG). PG reacts with a CDP-DG through a cardiolipin synthase resulting in the release of CL and cytidine monophosphate. Cardiolipin remodelling begins with the removal of an acyl chain to form 1-monolysocardiolipin (1-MLCL) via the lipase Cld1p. This is followed by the enzyme Taz1p transferring an acyl chain from a phospholipid (e.g. phosphatidylcholine) to reform cardiolipin.

## Proteins
Glycerol-3-phosphate O-acyltransferase 2 (GPT2, P36148); Glycerol-3-phosphate O-acyltransferase 1 (SCT1, P32784); acyl-CoA:lyso-phospholipid acyltransferase (ALE1, Q08548); Probable 1-acyl-sn-glycerol-3-phosphate acyltransferase (SLC1, P33333); Lipase 4 (TGL4, P36165); Lysophosphatidic acid:oleoyl-CoA acyltransferase 1 (LOA1, Q06508); Lipase 5 (TGL5, Q12043); CDP-diacylglycerol--glycerol-3-phosphate 3-phosphatidyltransferase (PGS1, P25578); Phosphatidate cytidylyltransferase, mitochondrial (TAM41, P53230); Phosphatidylglycerophosphatase GEP4, mitochondrial (GEP4, P38812); Protein UPS1, mitochondrial (UPS1, Q05776); Mitochondrial distribution and morphology protein 34 (MDM34, P53083); Phosphatidate cytidylyltransferase (CDS1, P38221); Mitochondrial distribution and morphology protein 35 (MDM35, O60200); Maintenance of mitochondrial morphology protein 1 (MMM1, P41800); Mitochondrial distribution and morphology protein 10 (MDM10, P18409); Mitochondrial distribution and morphology protein 12 (MDM12, Q92328); Cardiolipin synthase (CMP-forming) (CRD1, Q07560); lipase Cldp1 (CENPK1137D_3078, N1P9W4); transacylase Taz1p (CENPK1137D_1833, N1NWI7)

## Metabolites
(2E)-Hexadecenoyl-CoA; 1-MLCL(0:0/16:0/16:0/16:0); 1-palmitoylglycerol 3-phosphate; 2-MLCL(16:0/16:0/16:0/0:0); CDP-DG(10:0/18:1(11Z)); CDP-DG(20:1(11Z)/22:0); CL(10:0/18:1(11Z)/20:1(11Z)/22:0); Coenzyme A; Cytidine monophosphate; Cytidine triphosphate; Glycerol 3-phosphate; Glycerone phosphate; Hydrogen Ion; NADP; NADPH; PA(10:0/18:1(11Z)); PG(16:0/16:0); PGP(16:0/16:0); Palmityl-CoA; Phosphate; Pyrophosphate; Water

## Steps
1. Hydrogen Ion + Glycerone phosphate + NADPH => NADP + Glycerol 3-phosphate
2. (2E)-Hexadecenoyl-CoA + Glycerol 3-phosphate => Coenzyme A + 1-palmitoylglycerol 3-phosphate; catalysed by Glycerol-3-phosphate O-acyltransferase (GPT2, SCT1)
3. Palmityl-CoA + 1-palmitoylglycerol 3-phosphate => Coenzyme A + PA(10:0/18:1(11Z)); catalysed by oleoyl-CoA: lysophosphatidate acyltransferase (LOA1, ALE1, TGL4, SLC1, TGL5)
4. Transport: PA(10:0/18:1(11Z)) [Mitochondrial Outer Membrane] => PA(10:0/18:1(11Z)) [Inner Membrane]; transporter: Ups1/Mdm35p heterodimer (UPS1, MDM35)
5. Transport: PA(10:0/18:1(11Z)) [Endoplasmic Reticulum] => PA(10:0/18:1(11Z)) [Mitochondrial Outer Membrane]; transporter: ERMES COMPLEX (MMM1, MDM12, MDM10, MDM34)
6. Cytidine triphosphate + Hydrogen Ion + PA(10:0/18:1(11Z)) => Pyrophosphate + CDP-DG(10:0/18:1(11Z)); catalysed by Phosphatidate cytidylyltransferase (CDS1, TAM41); EC 2.7.7.41
7. CDP-DG(10:0/18:1(11Z)) + Glycerol 3-phosphate => Cytidine monophosphate + PGP(16:0/16:0) + Hydrogen Ion; catalysed by CDP-diacylglycerol--glycerol-3-phosphate 3-phosphatidyltransferase (PGS1); EC 2.7.8.5
8. Water + PGP(16:0/16:0) => PG(16:0/16:0) + Phosphate; catalysed by Phosphatidylglycerophosphatase GEP4, mitochondrial (GEP4); EC 3.1.3.27
9. PG(16:0/16:0) + CDP-DG(20:1(11Z)/22:0) => Cytidine monophosphate + Hydrogen Ion + CL(10:0/18:1(11Z)/20:1(11Z)/22:0); catalysed by Cardiolipin synthase (CMP-forming) (CRD1); EC 2.7.8.41
10. CL(10:0/18:1(11Z)/20:1(11Z)/22:0) => CL(10:0/18:1(11Z)/20:1(11Z)/22:0) (the change is not specified)
11. CL(10:0/18:1(11Z)/20:1(11Z)/22:0) => 1-MLCL(0:0/16:0/16:0/16:0); catalysed by lipase Cldp1 (CENPK1137D_3078)
12. 1-MLCL(0:0/16:0/16:0/16:0) => 2-MLCL(16:0/16:0/16:0/0:0)
13. 2-MLCL(16:0/16:0/16:0/0:0) => 2-MLCL(16:0/16:0/16:0/0:0) (the change is not specified)
14. 2-MLCL(16:0/16:0/16:0/0:0) => CL(10:0/18:1(11Z)/20:1(11Z)/22:0); catalysed by transacylase Taz1p (CENPK1137D_1833)

## References
PMID 8196651, PMID 7961476, PMID 15210723, PMID 7476212, PMID 8789261, PMID 9169874, PMID 11544256, PMID 8196765, PMID 24374639, PMID 7608137, PMID 1332308, PMID 8972579, PMID 8203164

Pathway: Cardiolipin Biosynthesis CL(10:0/18:1(11Z)/20:1(11Z)/22:0) (SMP0004931, PW005729)